A KEGG organism pathway
Organism: Blattabacterium sp. (Blaberus giganteus) (Prokaryotes > Bacteria > Bacteroidota > Blattabacterium)
Derived from the reference map by orthology, which does not show that the pathway is active here.

Reactions
- L-Tyrosine => L-Tyrosyl-tRNA(Tyr). ATP + L-Tyrosine + tRNA(Tyr) <=> AMP + Diphosphate + L-Tyrosyl-tRNA(Tyr) (R02918, EC 6.1.1.1). Catalysed by tyrosyl-tRNA synthetase: tyrS (BGIGA_562).
- L-Alanine => L-Alanyl-tRNA. ATP + L-Alanine + tRNA(Ala) <=> AMP + Diphosphate + L-Alanyl-tRNA (R03038, EC 6.1.1.7). Catalysed by alanyl-tRNA synthetase: alaS (BGIGA_043).
- L-Arginine => L-Arginyl-tRNA(Arg). ATP + L-Arginine + tRNA(Arg) <=> AMP + Diphosphate + L-Arginyl-tRNA(Arg) (R03646, EC 6.1.1.19). Catalysed by arginyl-tRNA synthetase: argS (BGIGA_180).
- L-Asparagine => L-Asparaginyl-tRNA(Asn). ATP + L-Asparagine + tRNA(Asn) <=> AMP + Diphosphate + L-Asparaginyl-tRNA(Asn) (R03648, EC 6.1.1.22). Catalysed by asparaginyl-tRNA synthetase: asnS (BGIGA_508).
- L-Cysteine => L-Cysteinyl-tRNA(Cys). ATP + L-Cysteine + tRNA(Cys) <=> AMP + Diphosphate + L-Cysteinyl-tRNA(Cys) (R03650, EC 6.1.1.16). Catalysed by cysteinyl-tRNA synthetase: cysS (BGIGA_070).
- L-Glutamine => Glutaminyl-tRNA. ATP + L-Glutamine + tRNA(Gln) <=> AMP + Diphosphate + Glutaminyl-tRNA (R03652, EC 6.1.1.18). Catalysed by glutaminyl-tRNA synthetase: glnS (BGIGA_445).
- Glycine => Glycyl-tRNA(Gly). ATP + Glycine + tRNA(Gly) <=> AMP + Diphosphate + Glycyl-tRNA(Gly) (R03654, EC 6.1.1.14). Catalysed by glycyl-tRNA synthetase: glyS (BGIGA_580).
- L-Histidine => L-Histidyl-tRNA(His). ATP + L-Histidine + tRNA(His) <=> AMP + Diphosphate + L-Histidyl-tRNA(His) (R03655, EC 6.1.1.21). Catalysed by histidyl-tRNA synthetase: hisS (BGIGA_254).
- L-Isoleucine => L-Isoleucyl-tRNA(Ile). ATP + L-Isoleucine + tRNA(Ile) <=> AMP + Diphosphate + L-Isoleucyl-tRNA(Ile) (R03656, EC 6.1.1.5). Catalysed by isoleucyl-tRNA synthetase: ileS (BGIGA_462).
- L-Leucine => L-Leucyl-tRNA. ATP + L-Leucine + tRNA(Leu) <=> AMP + Diphosphate + L-Leucyl-tRNA (R03657, EC 6.1.1.4). Catalysed by leucyl-tRNA synthetase: leuS (BGIGA_504).
- L-Lysine => L-Lysyl-tRNA. ATP + L-Lysine + tRNA(Lys) <=> AMP + Diphosphate + L-Lysyl-tRNA (R03658, EC 6.1.1.6). Catalysed by lysyl-tRNA synthetase, class II: lysS (BGIGA_282).
- L-Methionine => L-Methionyl-tRNA. ATP + L-Methionine + tRNA(Met) <=> AMP + Diphosphate + L-Methionyl-tRNA (R03659, EC 6.1.1.10). Catalysed by methionyl-tRNA synthetase: metG (BGIGA_305).
- L-Methionyl-tRNA + 10-Formyltetrahydrofolate <=> Tetrahydrofolate + N-Formylmethionyl-tRNA (R03940, EC 2.1.2.9). Catalysed by methionyl-tRNA formyltransferase: fmt (BGIGA_574).
- L-Phenylalanine => L-Phenylalanyl-tRNA(Phe). ATP + L-Phenylalanine + tRNA(Phe) <=> AMP + Diphosphate + L-Phenylalanyl-tRNA(Phe) (R03660, EC 6.1.1.20). Catalysed by phenylalanyl-tRNA synthetase alpha chain: pheS (BGIGA_263); phenylalanyl-tRNA synthetase beta chain: pheT (BGIGA_579).
- L-Proline => L-Prolyl-tRNA(Pro). ATP + L-Proline + tRNA(Pro) <=> AMP + Diphosphate + L-Prolyl-tRNA(Pro) (R03661, EC 6.1.1.15). Catalysed by prolyl-tRNA synthetase: proS (BGIGA_123).
- L-Serine => L-Seryl-tRNA(Ser). ATP + L-Serine + tRNA(Ser) <=> AMP + Diphosphate + L-Seryl-tRNA(Ser) (R03662, EC 6.1.1.11). Catalysed by seryl-tRNA synthetase: serS (BGIGA_192).
- L-Threonine => L-Threonyl-tRNA(Thr). ATP + L-Threonine + tRNA(Thr) <=> AMP + Diphosphate + L-Threonyl-tRNA(Thr) (R03663, EC 6.1.1.3). Catalysed by threonyl-tRNA synthetase: thrS (BGIGA_175).
- L-Tryptophan => L-Tryptophanyl-tRNA(Trp). ATP + L-Tryptophan + tRNA(Trp) <=> AMP + Diphosphate + L-Tryptophanyl-tRNA(Trp) (R03664, EC 6.1.1.2). Catalysed by tryptophanyl-tRNA synthetase: trpS (BGIGA_078).
- L-Valine => L-Valyl-tRNA(Val). ATP + L-Valine + tRNA(Val) <=> AMP + Diphosphate + L-Valyl-tRNA(Val) (R03665, EC 6.1.1.9). Catalysed by valyl-tRNA synthetase: valS (BGIGA_186).
- L-Aspartate => L-Aspartyl-tRNA(Asp). tRNA(Asp) + L-Aspartate + ATP <=> L-Aspartyl-tRNA(Asp) + Diphosphate + AMP (R05577, EC 6.1.1.12). Catalysed by aspartyl-tRNA synthetase: aspS (BGIGA_003).
- L-Glutamate => L-Glutamyl-tRNA(Glu). tRNA(Glu) + L-Glutamate + ATP <=> L-Glutamyl-tRNA(Glu) + Diphosphate + AMP (R05578, EC 6.1.1.17). Catalysed by glutamyl-tRNA synthetase: gltX (BGIGA_298).
- L-Serine => L-Seryl-tRNA(Sec). ATP + L-Serine + tRNA(Sec) <=> AMP + Diphosphate + L-Seryl-tRNA(Sec) (R08218, EC 6.1.1.11). Catalysed by seryl-tRNA synthetase: serS.

Other genes on the map
- tRNA-Asn-1 (BGIGA_337): tRNA Asn [K14220]
- tRNA-Asp-1 (BGIGA_311): tRNA Asp [K14221]
- tRNA-Cys-1 (BGIGA_342): tRNA Cys [K14222]
- tRNA-Gln-1 (BGIGA_275): tRNA Gln [K14223]
- tRNA-Glu-1 (BGIGA_227): tRNA Glu [K14224]
- tRNA-His-1 (BGIGA_278): tRNA His [K14226]
- tRNA-Ile-1 (BGIGA_328): tRNA Ile [K14227]
- tRNA-Phe-1 (BGIGA_536): tRNA Phe [K14231]
- tRNA-Pro-1 (BGIGA_031): tRNA Pro [K14232]
- tRNA-Trp-1 (BGIGA_454): tRNA Trp [K14235]
- tRNA-Tyr-1 (BGIGA_458): tRNA Tyr [K14236]

Name of this pathway: Aminoacyl-tRNA biosynthesis - Blattabacterium sp. (Blaberus giganteus)
KEGG pathway bbg00970
Class: Genetic Information Processing > Translation
